AGORA2 Serratia rubidaea NBRC 103169: Histidine metabolism
Organism: Serratia rubidaea NBRC 103169
17 reactions and 21 genes.

- ATP + 5-Phospho-alpha-D-ribose 1-diphosphate -> Diphosphate + 1-(5-Phosphoribosyl)-ATP in the cytosol. ATP phosphoribosyltransferase (EC 2.4.2.17), encoded by SR2_RS06435. MetaNetX MNXR68424.
- H2O + 1-(5-Phosphoribosyl)-ATP -> H+ + Diphosphate + 1-(5-Phosphoribosyl)-AMP in the cytosol. phosphoribosyl-ATP pyrophosphatase (EC 3.6.1.31), encoded by SR2_RS06470 and SR2_RS06470. MetaNetX MNXR4426.
- H2O + 1-(5-Phosphoribosyl)-AMP -> 1-(5-Phosphoribosyl)-5-[(5-phosphoribosylamino)methylideneamino]imidazole-4-carboxamide in the cytosol. phosphoribosyl-AMP cyclohydrolase (EC 3.5.4.19), encoded by SR2_RS06470 and SR2_RS06470. MetaNetX MNXR4424.
- 1-(5-Phosphoribosyl)-5-[(5-phosphoribosylamino)methylideneamino]imidazole-4-carboxamide <-> 5-[(5-phospho-1-deoxyribulos-1-ylamino)methylideneamino]-1-(5-phosphoribosyl)imidazole-4-carboxamide in the cytosol. 1-(5-phosphoribosyl)-5-[(5-phosphoribosylamino)methylideneamino)imidazole-4-carboxamide isomerase (EC 5.3.1.16), encoded by SR2_RS06460. MetaNetX MNXR4439.
- L-glutamine + 5-[(5-phospho-1-deoxyribulos-1-ylamino)methylideneamino]-1-(5-phosphoribosyl)imidazole-4-carboxamide -> 5-Amino-1-(5-Phospho-D-ribosyl)imidazole-4-carboxamide + D-erythro-1-(Imidazol-4-yl)glycerol 3-phosphate + L-glutamate + H+ in the cytosol. Imidazole-glycerol-3-phosphate synthase (EC 2.4.2.-), encoded by SR2_RS06465 and SR2_RS06455. MetaNetX MNXR31741.
- D-erythro-1-(Imidazol-4-yl)glycerol 3-phosphate -> H2O + 3-(Imidazol-4-yl)-2-oxopropyl phosphate in the cytosol. imidazoleglycerol-phosphate dehydratase (EC 4.2.1.19), encoded by SR2_RS06450. MetaNetX MNXR3090.
- 2-Oxoglutarate + L-Histidinol phosphate <-> L-glutamate + 3-(Imidazol-4-yl)-2-oxopropyl phosphate in the cytosol. Histidinol-phosphate aminotransferase (EC 2.6.1.9), encoded by SR2_RS06445 and SR2_RS03220. MetaNetX MNXR31722.
- H2O + N-Formyl-L-glutamate <-> Formate + L-glutamate in the cytosol. Nforglu[c] amidohydrolase (EC 3.5.1.68), encoded by SR2_RS04610. MetaNetX MNXR31971.
- H2O + L-Histidinol phosphate -> L-Histidinol + phosphate in the cytosol. histidinol-phosphatase (EC 3.1.3.15), encoded by SR2_RS06450. MetaNetX MNXR2969.
- L-Histidinol + NAD+ <-> H+ + L-Histidinal + NADH in the cytosol. L-histidinol:NAD+ oxidoreductase, encoded by SR2_RS06440. MetaNetX MNXR58251.
- H2O + L-Histidinal + NAD+ -> 2 H+ + L-histidine + NADH in the cytosol. L-histidinal:NAD+ oxidoreductase, encoded by SR2_RS06440. MetaNetX MNXR59227.
- L-histidine -> Ammonium + Urocanate in the cytosol. Histidase (EC 4.3.1.3), encoded by SR2_RS13935 or SR2_RS13960. MetaNetX MNXR83116.
- H2O + Urocanate -> 4-Imidazolone-5-propanoate in the cytosol. Urocanase (EC 4.2.1.49), encoded by SR2_RS13965. KEGG R02914; MetaNetX MNXR105150.
- 4-Imidazolone-5-propanoate + H2O -> N-Formimidoyl-L-glutamate + H+ in the cytosol. Imidazolonepropionase (EC 3.5.2.7), encoded by SR2_RS04605. Rhea 23663; KEGG R02288; MetaNetX MNXR100896.
- N-Formimidoyl-L-glutamate + H2O + H+ <-> N-Formyl-L-glutamate + Ammonium in the cytosol. N-Formimino-L-glutamate iminohydrolase (EC 3.5.3.8), encoded by SR2_RS04595. MetaNetX MNXR93753.
- H2O + imidazole-4-acetaldehyde + NAD+ -> 2 H+ + imidazol-4-ylacetate + NADH in the cytosol. Imidazole Acetaldeyde Dehydrogenase (EC 1.2.1.3), encoded by SR2_RS07520 or SR2_RS18030 or SR2_RS22535 or SR2_RS05160. Rhea 31062; KEGG R04065; MetaNetX MNXR95745.
- H2O + Indole-3-acetamide -> indole-3-acetate + Ammonium in the cytosol. iad[c] amidohydrolase (EC 3.5.1.4), encoded by SR2_RS16375 or SR2_RS03215. MetaNetX MNXR81679.

Genes: SR2_RS06435, SR2_RS13935, SR2_RS13960, SR2_RS06440, SR2_RS06450, SR2_RS06445, SR2_RS03220, SR2_RS06465, SR2_RS06455, SR2_RS07520, SR2_RS18030, SR2_RS22535, SR2_RS05160, SR2_RS16375, SR2_RS03215, SR2_RS04605, SR2_RS04595, SR2_RS04610, SR2_RS06470, SR2_RS06460, SR2_RS13965